SRR9220567.asm1 (Gibbons-Lab/2021_microbiome_course_data), a genome-scale metabolic model of an organism or community that the file does not name: subsystems with one or two reactions
The model file names no subsystems; reactions are grouped by the subsystem or pathway that their identifiers have in BiGG, VMH, KEGG or MetaCyc, so a group may be only a fragment of its pathway.

Alternate Carbon
1. 1,3-propanediol dehydrogenase (13PPDH2_1)
   H+ + L-Lactaldehyde + NADPH <-> 1,3-Propanediol + NADP+  (cytosol)
   Genes: k141_148_72
2. Manose epimerase (MANE)
   D-Mannose <-> D-Glucose  (cytosol)
   Genes: k141_312_90

Pantothenate and CoA biosynthesis
1. 2-dehydropantoate formaldehyde-lyase (3-methyl-2-oxobutanoate-forming) (2DHPFALDL), EC 2.1.2.11, 4.1.2.12
   2-Dehydropantoate <-> 3-Methyl-2-oxobutanoate + Formaldehyde  (cytosol)
   Genes: k141_65_6
2. Pantoate---beta-alanine ligase (PBAL), EC 6.3.2.1
   Beta-Alanine + ATP + (R)-Pantoate -> AMP + H+ + (R)-Pantothenate + Diphosphate  (cytosol)
   Genes: k141_65_7

Ubiquinone and other terpenoid-quinone biosynthesis
1. 2 succinyl 6 hydroxy 2 4 cyclohexadiene 1 carboxylate synthase (2S6HCCi), EC 2.2.1.9, 2.5.1.64, 4.1.1.71, 4.1.3.-, 4.2.99.20
   2-Oxoglutarate + H+ + Isochorismate <-> 2-Succinyl-6-hydroxy-2,4-cyclohexadiene-1-carboxylate + CO2 + Pyruvate  (cytosol)
   Genes: k141_223_8
2. R05611 (OPP)
   All-trans-Heptaprenyl diphosphate + Isopentenyl diphosphate -> All-trans-Octaprenyl diphosphate + Diphosphate  (cytosol)
   Genes: k141_211_42

Alanine, aspartate and glutamate metabolism
1. 3-Aminopropanoate 2-oxoglutarate aminotransferase (3A2OA)
   2-Oxoglutarate + Beta-Alanine <-> L-Glutamate + Malonate semialdehyde  (cytosol)
   Genes: k141_459_49 or k141_73_33

Aromatic Compounds Degradation, B Ketoadipate pathway
1. 3-oxoadipate CoA-transferase (3OADPCOAT), EC 2.8.3.6
   3-Oxoadipate + Succinyl-CoA -> 3-Oxoadipyl-CoA + Succinate  (cytosol)
   Genes: k141_223_53 and k141_223_54

Benzoate degradation
1. 3-oxoadipyl-CoA thiolase (3OXCOAT), EC 2.3.1.16, 2.3.1.174
   CoA + 3-Oxoadipyl-CoA -> Acetyl-CoA + Succinyl-CoA  (cytosol)
   Genes: k141_429_1 or k141_492_65

Urea cycle and metabolism of amino groups
1. 4-Aminobutyraldehyde:NAD+ oxidoreductase (4ABUTD), EC 1.2.1.3
   4-Aminobutanal + H2O + NADP+ <-> 4-Aminobutanoate + 2 H+ + NADPH  (cytosol)
   Genes: k141_468_6

Cofactor and Prosthetic Group Biosynthesis, Thiamine Metabolism
1. 4 hydroxy benzyl alcohol dehydrogenase (4HBADH)
   4-Hydroxy-benzyl alcohol + NAD+ <-> 4-Hydroxybenzaldehyde + H+ + NADH  (cytosol)

PHB byosynthesis
1. Acetoacetyl CoA reductase (AACOAR_syn), EC 1.1.1.36
   Acetoacetyl-CoA + H+ + NADPH <-> (R)-3-Hydroxybutyryl-CoA + NADP+  (cytosol)
   Genes: k141_486_114

Aminosugars metabolism
1. Phosphoacetylglucosamine mutase (ACGAMPM), EC 5.4.2.3
   N-Acetyl-D-glucosamine 6-phosphate <-> N-Acetyl-D-glucosamine 1-phosphate  (cytosol)
   Genes: k141_211_31

Amino acid metabolism: Valine, Leucine and Isoleucine biosynthesis
1. Acetolactate synthase (step 2) (ACLSb)
   2-(alpha-Hydroxyethyl)thiamine diphosphate + Pyruvate -> (S)-2-Acetolactate + Thiamine diphosphate  (cytosol)
   Genes: k141_65_26 or k141_65_59 or k141_65_60

Alternate Carbon, Butanediol Metabolism
1. Acetoin dehydrogenase (ACTD2)
   R Acetoin + CoA + NAD+ -> Acetaldehyde + Acetyl-CoA + H+ + NADH  (cytosol)
   Genes: k141_421_96 or k141_65_24

Vitamins & Cofactor Biosynthesis
1. MNXR85327 (ADOCBIAH), EC 3.5.1.90
   Adenosyl cobinamide + H2O <-> Adenosyl-cobyric acid + 1-Aminopropan-2-ol  (cytosol)

Thiamine metabolism
1. 4 amino 5 hydroxymethyl 2 methylpyrimidine synthetase (AHMMPS)
   5-amino-1-(5-phospho-D-ribosyl)imidazole + 2 H+ -> 4-Amino-5-hydroxymethyl-2-methylpyrimidine + Glycolaldehyde + Phosphate  (cytosol)
   Genes: k141_485_14
2. Thiazole synthesis from xylulose (THZSN_1)
   L-Cysteine + 1-deoxy-D-xylulose + Oxidized ferredoxin + L-Tyrosine -> 4-Hydroxy-benzyl alcohol + 4-Methyl-5-(2-hydroxyethyl)-thiazole + CO2 + Reduced ferredoxin + H2O + 2 H+ + Ammonium + Pyruvate  (cytosol)
   Genes: k141_485_18

Coenzymes and prosthetic groups
1. 4 amino 5 hydroxymethyl 2 methylpyrimidine synthetase (AHMMPS_1)
   5-amino-1-(5-phospho-D-ribosyl)imidazole + H2O -> 4-Amino-5-hydroxymethyl-2-methylpyrimidine + Glycolaldehyde + 0.5 O2 + Phosphate  (cytosol)
   Genes: k141_485_14
2. Biotin synthase (BTS_1), EC 2.8.1.6
   Dethiobiotin + 2 Sulfur -> Biotin + Hydrogen sulfide  (cytosol)
   Genes: k141_71_31

IMP Biosynthesis
1. Phosphoribosylaminoimidazole carboxylase (AIRCr), EC 4.1.1.21
   5-amino-1-(5-phospho-D-ribosyl)imidazole + CO2 <-> 5-amino-1-(5-phospho-D-ribosyl)imidazole-4-carboxylate + H+  (cytosol)
   Genes: k141_352_31 or (k141_352_31 and k141_352_32)

Stickland Reaction
1. Branched-chain-amino-acid transaminase (ILETA2)
   (S)-3-Methyl-2-oxopentanoate + L-Glutamate <-> 2-Oxoglutarate + L-Isoleucine  (cytosol)
   Genes: k141_376_6
2. D-alanine transaminase (ALATA_D), EC 2.6.1.21
   2-Oxoglutarate + D-Alanine <-> D-Glutamate + Pyruvate  (cytosol)
   Genes: k141_283_101 or k141_376_6

Ubiquinone Biosynthesis
1. S-adenosylmethione:2-demthylmenaquinone methyltransferase (menaquinone 8) (AMMQT8)
   2-Demethylmenaquinone 8 + S-Adenosyl-L-methionine + H+ -> S-Adenosyl-L-homocysteine + Menaquinol 8  (cytosol)
   Genes: k141_281_19

beta-Alanine metabolism
1. Nalpha-(beta-alanyl)-L-histidine hydrolase IR (NBAHH_ir)
   L-Carnosine + H2O -> Beta-Alanine + L-Histidine  (cytosol)
   Genes: k141_286_45
2. B alanine pyruvate aminotransferase (APATr), EC 2.6.1.18
   Beta-Alanine + Pyruvate <-> L-Alanine + Malonate semialdehyde  (cytosol)
   Genes: k141_71_32

Cofactor and Prosthetic Group Biosynthesis, Pantothenate and CoA Biosynthesis
1. ATP:pantetheine-4'-phosphate adenylyltransferase (APPAT), EC 2.7.7.3
   ATP + H+ + Pantetheine 4'-phosphate -> Dephospho-CoA + Diphosphate  (cytosol)
   Genes: k141_417_40

Urea cycle/amino group metabolism
1. Arginase (ARGN), EC 3.5.3.1
   L-Arginine + H2O -> Ornithine + Urea  (cytosol)
   Genes: k141_292_88

ARG transport
1. Arginine/ornithine antiporter (ARGORNt7)
   L-Arginine [extracellular space] + Ornithine [cytosol] <-> L-Arginine [cytosol] + Ornithine [extracellular space]
   Genes: k141_60_2

Alternate Carbon and Nitrogen source, Ectoine Metabolism
1. DABA aminotransferase (DABAAT2)
   L-2,4-Diaminobutanoate + 2-Oxoglutarate + H+ <-> L-Aspartate 4-semialdehyde + L-Glutamate  (cytosol)
   Genes: k141_459_49
2. L aspartate semialdehyde dehydrogenase  NADP (ASPSALy)
   L-Aspartate 4-semialdehyde + H2O + NADP+ -> L-Aspartate + 2 H+ + NADPH  (cytosol)
   Genes: k141_73_32

ROS Detoxification
1. Catalase (CAT), EC 1.11.1.21, 1.11.1.6
   2 Hydrogen peroxide -> 2 H2O + O2  (cytosol)
   Genes: k141_283_61 or k141_312_26
2. Superoxide dismutase (SPODM), EC 1.15.1.1
   2 H+ + 2 Superoxide anion -> Hydrogen peroxide + O2  (cytosol)
   Genes: k141_312_59 or k141_451_11

Glycerolipid Synthesis
1. CDAPPA HP (CDAPPA_HP), EC 3.6.1.26
   CDP-Diacylglycerol Hp specific + H2O -> CMP + 2 H+ + Phosphatidic acid Hp specific  (cytosol)
   Genes: k141_312_50
2. DASYN HP (DASYN_HP), EC 2.7.7.41
   CTP + H+ + Phosphatidic acid Hp specific <-> CDP-Diacylglycerol Hp specific + Diphosphate  (cytosol)
   Genes: k141_503_27

Other Amino Acid Metabolism
1. Choline dehydrogenase (CHOLD), EC 1.1.1.1
   Choline + NAD+ -> Betaine aldehyde + H+ + NADH  (cytosol)
   Genes: k141_23_25 or k141_468_5
2. NH4OH dissociation (NH4OHDs)
   H+ + Ammonium hydroxide <-> H2O + Ammonium  (cytosol)

Carbon metabolism
1. MNXR26399 (COCO2)
   Carbon monoxide + 2 Oxidized ferredoxin + H2O <-> CO2 + 2 Reduced ferredoxin + 2 H+  (cytosol)
   Genes: k141_292_3 and k141_292_5

Sulfite metabolism
1. Cyanide sulfurtransferase (CYANST), EC 2.8.1.1
   Hydrogen cyanide + Thiosulfate -> H+ + Sulfite + Thiocyanate  (cytosol)
   Genes: k141_143_86 or k141_283_86 or k141_285_41 or k141_73_39
2. 3-Mercaptopyruvate:Cyanide Sulfurtransferase (HMR_6515)
   Mercaptopyruvate + Sulfite -> Pyruvate + Thiosulfate  (cytosol)
   Genes: k141_283_86

UTP/CTP de novo Synthesis
1. DHORD3, EC 1.3.3.1
   (S)-Dihydroorotate + Menaquinone 6 -> Menaquinol 6 + Orotate  (cytosol)
   Genes: k141_25_37

Phenylacetyl-CoA pathway
1. 1,2-Dihydroxy-1,2-dihydrophenylacetyl-CoA Hydratase/Isomerase/Ketothiolase complex (DHPACCOAHIT)
   1,2-Dihydroxy-1,2-dihydrophenylacetyl-CoA + CoA + 2 H2O -> (3S)-3-Hydroxyadipyl-CoA + Acetyl-CoA + Hydrogen + H+  (cytosol)
   Genes: k141_429_1 and k141_429_11 and k141_429_4
2. 3-hydroxyadipyl-CoA dehydrogenase (HADPCOADH)
   (3S)-3-Hydroxyadipyl-CoA -> Hydrogen + 3-Oxoadipyl-CoA  (cytosol)
   Genes: k141_429_3 and k141_429_5

Alternate Carbon, Ascorbate and Aldarate Metabolism
1. 2 5 diketo D gluconate reductase (DKGLCNR3)
   2,5-diketo-D-gluconate + H+ + NADPH -> 2-Dehydro-D-gluconate + NADP+  (cytosol)
   Genes: k141_359_2

Methionine Salvage
1. Enolase-phosphatase E1 (ENOPH), EC 3.1.3.77
   2,3-diketo-5-methylthio-1-phosphopentane + H2O -> 1,2-Dihydroxy-5-(methylthio)pent-1-en-3-one + Phosphate  (cytosol)

Methane metabolism
1. Formate dehydrogenase (FDH), EC 1.2.1.2
   Formate + NAD+ -> CO2 + NADH  (cytosol)
   Genes: k141_219_39 or k141_227_3 or k141_243_44 or k141_422_73 or k141_500_9 or (k141_227_3 and k141_312_72) or (k141_312_74 and k141_312_75 and k141_312_76 and k141_312_77)

Photosynthesis
1. Ferredoxin---NADP+ reductase (FNOR), EC 1.18.1.2
   2 Reduced ferredoxin + H+ + NADP+ <-> 2 Oxidized ferredoxin + NADPH  (cytosol)
   Genes: k141_421_94 or (k141_25_39 and k141_421_94)

Cholesterol metabolism
1. Farnesyltranstransferase (FRTT), EC 2.5.1.29
   Farnesyl diphosphate + Isopentenyl diphosphate -> Geranylgeranyl diphosphate + Diphosphate  (cytosol)
   Genes: k141_211_42 or k141_503_29 or k141_83_47

Putative Transporters
1. D-glucarate transport via proton symport, reversible (GLCRt2r)
   D-Glucarate [extracellular space] + H+ [extracellular space] -> D-Glucarate [cytosol] + H+ [cytosol]
   Genes: k141_492_12
2. 4-aminobutyrate/glutamate antiport (GLUABUTt7)
   4-Aminobutanoate [cytosol] + L-Glutamate [extracellular space] <-> 4-Aminobutanoate [extracellular space] + L-Glutamate [cytosol]
   Genes: k141_182_2

Glucan Metabolism
1. Glucan hydrolysis by beta-1,4- and beta-1,3 glucosidase (GLS)
   Beta-1,3/1,4-glucan (Barley, n=4, Glc beta1->3,4 Glc) + 3 H2O -> 4 D-Glucose  (cytosol)
   Genes: k141_223_141
2. Glucan hydrolysis by beta-1,4- and beta-1,3 glucosidase (GLS2)
   Beta-1,3/1,4-glucan (Barley, n=6, Glc beta1->3,4 Glc) + 5 H2O -> 6 D-Glucose  (cytosol)
   Genes: k141_223_141

Calvin cycle/Pentose phosphate pathway
1. Glyoxalase I; Ni-dependent (GLYOX_1), EC 4.4.1.5
   (R)-S-Lactoylglutathione <-> Reduced glutathione + Methylglyoxal  (cytosol)
   Genes: k141_451_16

Hydrogen production
1. Bidirectional [NiFe] Hydrogenase (H2ASE_syn), EC 1.12.1.3, 1.12.1.5
   H+ + NADPH <-> Hydrogen + NADP+  (cytosol)
   Genes: k141_25_64 and k141_98_14

Teichoic acid biosynthesis
1. Trans-hexaprenyltranstransferase (HEXTT), EC 2.5.1.-
   All trans Hexaprenyl diphosphate + Isopentenyl diphosphate -> All-trans-Heptaprenyl diphosphate + Diphosphate  (cytosol)
   Genes: k141_211_42

Tyrosine metabolism
1. 2-hydroxyhepta-2,4-diene-1,7-dioate isomerase (HHDDI)
   2-Hydroxyhepta-2-4-dienedioate <-> 2-Oxohept-3-ene-1,7-dioate  (cytosol)
   Genes: k141_524_38
2. 2-oxo-hept-3-ene-1,7-dioate hydratase (OHEDH), EC 4.2.1.-
   2-Oxohept-3-ene-1,7-dioate + H2O -> 2,4-Dihydroxyhept-2-enedioate  (cytosol)
   Genes: k141_261_19

Transport of unknown mechanism
1. IBTOLt
   Isobutanol [cytosol] -> Isobutanol [extracellular space]
2. Inorganic phosphate exchange, diffusion (PIt)
   Phosphate [cytosol] -> Phosphate [extracellular space]
   Genes: k141_148_51

Citrate cycle (TCA cycle)
1. Isocitrate dehydrogenase (NAD) (ICDHx), EC 1.1.1.286, 1.1.1.41
   Isocitrate + NAD+ <-> 2-Oxoglutarate + CO2 + NADH  (cytosol)
   Genes: k141_524_58

Fatty acid elongation
1. B-ketoacyl synthetase (palmitate, n-C16:0) (KAS8), EC 2.3.1.41, 2.3.1.85
   Acetyl-CoA + 20 H+ + 7 Malonyl CoA + 14 NADPH -> 7 CO2 + 8 CoA + 6 H2O + Hexadecanoate (n-C16:0) + 14 NADP+  (cytosol)
   Genes: k141_289_24 or (k141_524_103 and k141_524_99) or (k141_459_62 and k141_524_101 and k141_524_102 and k141_524_99) or (k141_451_48 and k141_503_22 and k141_524_101 and k141_524_102 and k141_524_103 and k141_524_99)

Laminarine Metabolism
1. Laminaribiase (LMN2)
   H2O + Laminaribiose -> 2 D-Glucose  (cytosol)
   Genes: k141_223_141

Cofactor and Prosthetic Group Biosynthesis, Terpenoid backbone biosynthesis
1. 2-C-methyl-D-erythritol 4-phosphate cytidylyltransferase (MEPCT_1)
   2-C-methyl-D-erythritol 4-phosphate + CTP + H+ -> 4-(cytidine 5'-diphospho)-2-C-methyl-D-erythritol + Diphosphate  (cytosol)
   Genes: k141_219_11

Inositol phosphate metabolism
1. Myo Inositol 1 phosphate synthase (MI1PS), EC 5.5.1.4
   D-Glucose 6-phosphate -> 1D-myo-Inositol 1-phosphate  (cytosol)
   Genes: k141_98_87

1 2 Propanediol Catabolism
1. Methylmalonate-semialdehyde dehydrogenase (propanol) (MMSAD2), EC 1.2.1.87
   CoA + NAD+ + Propanal -> H+ + NADH + Propanoyl-CoA  (cytosol)
   Genes: k141_261_18 or k141_55_30

Inositol Metabolism
1. Methylmalonate-semialdehyde dehydrogenase (malonic semialdehyde) (MMSAD3), EC 1.2.1.18, 1.2.1.27
   CoA + Malonate semialdehyde + NAD+ -> Acetyl-CoA + CO2 + NADH  (cytosol)
   Genes: k141_55_30

Mannitol Metabolism
1. Mannitol dehydrogenase (fructose) (MNLDH2), EC 1.1.1.11, 1.1.1.67
   D-Mannitol + NAD+ -> D-Fructose + H+ + NADH  (cytosol)
   Genes: k141_480_16
2. Mannitol dehydrogenase (MNLDHr), EC 1.1.1.255
   D-Mannitol + NAD+ <-> H+ + D-Mannose + NADH  (cytosol)
   Genes: k141_480_16

Cofactor biosynthesis: Folate biosynthesis
1. 5, 10 methylenetetrahydrofolate reductase NADPH (MTHFR3_1), EC 1.5.1.20
   2 H+ + 5,10-Methylenetetrahydrofolate + NADPH -> 5-Methyltetrahydrofolate + NADP+  (cytosol)
   Genes: k141_422_9

Nitrite metabolism
1. NAR_syn_2
   Reduced ferredoxin + 2 H+ + Nitrate -> Oxidized ferredoxin + H2O + Nitrite  (cytosol)
   Genes: k141_243_44
2. NTRARz
   Nitrate + Reduced thioredoxin -> H2O + Nitrite + Oxidized thioredoxin  (cytosol)
   Genes: k141_421_25

Other
1. Ammomnium proton dissociation (NH3c)
   H+ + Ammonia <-> Ammonium  (cytosol)
   Genes: none (spontaneous)

NO3 transport
1. Nitrate transport, extracellular (NO3t)
   Nitrate [extracellular space] <-> Nitrate [cytosol]
   Genes: k141_223_27

Biomass and maintenance functions
1. Nucleoside-triphosphatase (ATP) (NTP1), EC 3.6.1.15, 3.6.1.3, 3.6.1.5, 3.6.1.8, 3.6.3.1, 3.6.3.10, 3.6.3.11, 3.6.3.12, 3.6.3.14, 3.6.3.15, 3.6.3.16, 3.6.3.17, 3.6.3.18, 3.6.3.19, 3.6.3.2, 3.6.3.20, 3.6.3.21, 3.6.3.22, 3.6.3.23, 3.6.3.24, 3.6.3.25, 3.6.3.26, 3.6.3.27, 3.6.3.28, 3.6.3.29, 3.6.3.3, 3.6.3.30, 3.6.3.31, 3.6.3.32, 3.6.3.33, 3.6.3.34, 3.6.3.35, 3.6.3.36, 3.6.3.37, 3.6.3.38, 3.6.3.39, 3.6.3.4, 3.6.3.40, 3.6.3.41, 3.6.3.42, 3.6.3.43, 3.6.3.44, 3.6.3.46, 3.6.3.47, 3.6.3.48, 3.6.3.49, 3.6.3.5, 3.6.3.50, 3.6.3.51, 3.6.3.52, 3.6.3.53, 3.6.3.54, 3.6.3.6, 3.6.3.7, 3.6.3.8, 3.6.3.9, 3.6.4.1, 3.6.4.10, 3.6.4.11, 3.6.4.12, 3.6.4.13, 3.6.4.2, 3.6.4.3, 3.6.4.4, 3.6.4.5, 3.6.4.6, 3.6.4.7, 3.6.4.8, 3.6.4.9
   ATP + H2O -> ADP + H+ + Phosphate  (cytosol)
   Genes: k141_421_70 or k141_486_29
2. ATP maintenance requirement (ATPM), EC 3.6.1.15, 3.6.1.3, 3.6.1.5
   ATP + H2O -> ADP + H+ + Phosphate  (cytosol)

Porphyrin and chlorophyll metabolism
1. PC2DHG
   Dihydrosirohydrochlorin + NADP+ -> H+ + NADPH + Sirohydrochlorin  (cytosol)
   Genes: k141_143_31

Gluconeogenesis
1. Pyruvate dehydrogenase (lipoamide) (PDHa), EC 1.2.4.1
   H+ + Lipoamide + Pyruvate -> S-Acetyldihydrolipoamide + CO2  (cytosol)
   Genes: k141_65_26 or (k141_65_26 and k141_82_22) or (k141_286_6 and k141_65_26 and k141_82_22)
2. Pyruvate dehydrogenase (dihydrolipoamide) reversible (PDHbr), EC 2.3.1.12, 2.3.1.168
   S-Acetyldihydrolipoamide + CoA <-> Acetyl-CoA + Dihydrolipoamide  (cytosol)
   Genes: k141_65_25 or k141_82_22

Aromatic Compounds Degradation, Phenylacetyl CoA Catabolom
1. PhenylethylalcoholPQQ oxidoreductase (PEAOpp)
   Phenylethyl alcohol + Pyrroloquinoline-quinone + H+ -> Phenylacetaldehyde + Reduced pyrroloquinoline-quinone  (periplasm)
   Genes: k141_65_16

Pyruvate metabolism/TCA Reactions
1. Phosphoenolpyruvate carboxylase (PEPC)
   Bicarbonate + Phosphoenolpyruvate -> Oxaloacetate + Phosphate  (cytosol)
   Genes: k141_312_12

Glyoxylate Biosynthesis
1. PHCHGS
   L 1 Pyrroline 3 hydroxy 5 carboxylate + H2O + H+ <-> L 4 Hydroxyglutamate semialdehyde  (cytosol)

Aromatic Compounds Degradation, Homogentisate pathway
1. L Phenylalanine tetrahydrobiopterinoxygen oxidoreductase  Tetrahydromonapterin (PHETHPTOX3)
   O2 + L-Phenylalanine + Tetrahydromonapterin -> Dihydromonapterin + H2O + L-Tyrosine  (cytosol)

Phosphonate and phosphate metabolism
1. PHNO
   H2O + NAD+ + Phosphonate <-> 3 H+ + NADH + Phosphate  (cytosol)
   Genes: k141_422_94 or k141_422_95

CoA Biosynthesis
1. 4'-Phosphopantothenate:L-cysteine ligase (PPNCL3), EC 6.3.2.5
   D-4'-Phosphopantothenate + ATP + L-Cysteine -> N-((R)-4-Phosphopantothenoyl)-L-cysteine + AMP + H+ + Diphosphate  (cytosol)
   Genes: k141_417_45

Amino acid metabolism: Proline and Arginine metabolism
1. Prolyl 4-hydroxylase (PROAKGOX1), EC 1.14.11.2
   2-Oxoglutarate + O2 + L-Proline -> Trans 4 Hydroxy L proline + CO2 + Succinate  (cytosol)

Translation
1. Pseudouridylate synthase (PSUDS)
   Alpha-D-Ribose 5-phosphate + Uracil -> H2O + Pseudouridine 5 phosphate  (cytosol)
   Genes: k141_487_2 or k141_524_108

Vitamin B6 metabolism
1. Pyridoxine:NADP+ 4-oxidoreductase (PYDXOR), EC 1.1.1.65
   H+ + NADPH + Pyridoxal -> NADP+ + Pyridoxine  (cytosol)
   Genes: k141_283_100 or k141_83_45

Raffinose Metabolism
1. Raffinose hydrolyzing enzyme (RAFH), EC 3.2.1.26
   H2O + Raffinose -> D-Fructose + Melibiose  (cytosol)
   Genes: k141_39_2

siderophore biosynthesis
1. Salicylate synthase (SALSYN), EC 4.2.99.21
   Isochorismate -> Pyruvate + Salicylate  (cytosol)
   Genes: k141_289_30

superoxide radicals degradation
1. Superoxide dismutase (SPODMpp), EC 1.15.1.1
   2 H+ + 2 Superoxide anion -> Hydrogen peroxide + O2  (periplasm)
   Genes: k141_451_20

FUM transport
1. Succinate:fumarate antiporter (SUCFUMt)
   Fumarate [extracellular space] + Succinate [cytosol] <-> Fumarate [cytosol] + Succinate [extracellular space]
   Genes: k141_486_4

Sulfur Cysteine and methionine metabolism
1. Ferredoxin-sulfite reductase (SULR_syn), EC 1.8.7.1
   6 Reduced ferredoxin + 8 H+ + Sulfite -> 6 Oxidized ferredoxin + 3 H2O + Hydrogen sulfide  (cytosol)
   Genes: k141_458_16

Aminosugar metabolism
1. UDP-N-acetyl-D-glucosamine 2-epimerase (Hydrolysis) (UAG2EMA), EC 3.2.1.183, 5.1.3.14, 5.1.3.7
   H2O + UDP-N-acetyl-D-glucosamine <-> N-Acetyl-D-mannosamine + H+ + UDP  (cytosol)
   Genes: k141_164_89 or k141_376_21 or k141_417_25
2. UDP-N-acetylglucosamine 4-epimerase (UAG4Ei), EC 5.1.3.2, 5.1.3.7
   UDP-N-acetyl-D-glucosamine <-> UDP-N-acetyl-D-galactosamine  (cytosol)
   Genes: k141_417_25 or k141_529_1

UREA CYCLE
1. Urease (UREA), EC 3.5.1.5
   H2O + 2 H+ + Urea -> CO2 + 2 Ammonium  (cytosol)
   Genes: k141_219_33